Monobactam biosynthesis - Zobellella sp. An-6
KEGG pathway zon00261
Organism: Zobellella sp. An-6 (Prokaryotes > Bacteria > other Gammaproteobacteria > Aeromonadales)
Derived from the reference map by orthology, which does not show that the pathway is active here.
Only part of this genome's gene assignments is listed here.
Class: Metabolism > Biosynthesis of other secondary metabolites

Monobactams are beta-lactam antibiotics containing a monocyclic beta-lactam nucleus, which is structurally different from penicillin and cephalosporin core structures with another fused ring. This diagram shows biosynthesis of nocardicin A, a naturally occurring monobactam, via the pentapeptide formed by condensation of L-4-hydroxyphenylglycine (L-pHPG), L-arginine and L-serine. Other naturally occurring monobactams are also shown but the biosynthetic pathway is not yet fully characterized. Sulfazecin and other 3-aminomonobactamic acid derivatives are derived from serine or threonine, and tabtoxinine-beta-lactam is a phytotoxin. Aztreonam, a synthetic monobactam originally isolated as SQ 26,180 from Chromobacterium violaceum, is the first clinically used monobactam.

Reactions
* L-Aspartate => 4-Phospho-L-aspartate. ATP + L-Aspartate <=> ADP + 4-Phospho-L-aspartate (R00480, EC 2.7.2.4). Catalysed by bifunctional aspartokinase / homoserine dehydrogenase 1: thrA (ACT7DK_14200).
* Sulfate => Adenylyl sulfate. ATP + Sulfate <=> Diphosphate + Adenylyl sulfate (R00529, EC 2.7.7.4). Catalysed by sulfate adenylyltransferase subunit 2: cysD (ACT7DK_08685).
* (2S,4S)-4-Hydroxy-2,3,4,5-tetrahydrodipicolinate => 2,3,4,5-Tetrahydrodipicolinate. 2,3,4,5-Tetrahydrodipicolinate + NAD+ + H2O <=> (2S,4S)-4-Hydroxy-2,3,4,5-tetrahydrodipicolinate + NADH + H+ (R04198, EC 1.17.1.8). Catalysed by 4-hydroxy-tetrahydrodipicolinate reductase: dapB (ACT7DK_13695).
* (2S,4S)-4-Hydroxy-2,3,4,5-tetrahydrodipicolinate => 2,3,4,5-Tetrahydrodipicolinate. 2,3,4,5-Tetrahydrodipicolinate + NADP+ + H2O <=> (2S,4S)-4-Hydroxy-2,3,4,5-tetrahydrodipicolinate + NADPH + H+ (R04199, EC 1.17.1.8). Catalysed by 4-hydroxy-tetrahydrodipicolinate reductase: dapB.

Other genes on the map
* asd (ACT7DK_04350): aspartate-semialdehyde dehydrogenase [K00133; EC 1.2.1.11]
